Butanoate metabolism in Escherichia coli P0302308 10
Subsystem of AGORA2 Escherichia coli P0302308 10, a genome-scale metabolic model of Escherichia coli P0302308 10, version 2.01. It holds 10 reactions and 9 genes.

- (S)-3-hydroxybutanoyl-CoA(4-) <=> (R)-3-hydroxybutanoyl-CoA(4-) in the cytosol. (S)-3-Hydroxybutanoyl-coa[c] 3-epimerase (EC 5.1.2.3), encoded by ECP030230810_RS12225 or ECP030230810_RS04570.
- Acetoacetyl-CoA + Acetate <=> Acetoacetate + Acetyl-CoA in the cytosol. Acetyl-CoA:acetoacetyl-CoA transferase, reversible (EC 2.8.3.8), encoded by ECP030230810_RS15595 and ECP030230810_RS15595.
- (R)-3-hydroxybutyrate + NAD+ <=> Acetoacetate + H+ + NADH in the cytosol. (R)-3-Hydroxybutanoate:NAD+ oxidoreductase (EC 1.1.1.30), encoded by ECP030230810_RS10455.
- Acetate + Butanoyl-CoA <=> Acetyl-CoA + Butyrate in the cytosol. Acetyl-CoA:butyrate-CoA transferase, reversible (EC 2.8.3.8), encoded by ECP030230810_RS15595 and ECP030230810_RS15595.
- FAD + glutaryl-CoA(5-) + H+ => crotonoyl-CoA(4-) + CO2 + FADH2 in the cytosol. glutaryl-CoA dehydrogenase (EC 1.3.8.6), no gene assigned.
- crotonoyl-CoA(4-) + H+ + NADH <=> Butanoyl-CoA + NAD+ in the cytosol. acyl-CoA dehydrogenase (butanoyl-CoA) (EC 1.3.8.1), encoded by ECP030230810_RS22990.
- Hydroxymethylglutaryl-CoA => Acetoacetate + Acetyl-CoA in the cytosol. Hydroxymethylglutaryl-CoA lyase (EC 4.1.3.4), encoded by ECP030230810_RS02325.
- D-Malate + NAD+ => CO2 + NADH + Pyruvate in the cytosol. malate decarboxylating oxidoreductase (decarboxylating) (EC 1.1.1.83), encoded by ECP030230810_RS15070 and ECP030230810_RS15070.
- H2O + NAD+ + Succinic semialdehyde <=> 2 H+ + NADH + Succinate in the cytosol. succinate-semialdehyde dehydrogenase (NAD), reversible (EC 1.2.1.16, 1.2.1.24), encoded by ECP030230810_RS16285.
- H2O + NADP+ + Succinic semialdehyde <=> 2 H+ + NADPH + Succinate in the cytosol. succinate-semialdehyde dehydrogenase (NADP), reversible (EC 1.2.1.16), encoded by ECP030230810_RS10830.

Genes: ECP030230810_RS12225, ECP030230810_RS04570, ECP030230810_RS15595, ECP030230810_RS22990, ECP030230810_RS10455, ECP030230810_RS02325, ECP030230810_RS15070, ECP030230810_RS16285, ECP030230810_RS10830